AGORA2 Mycobacterium avium subsp avium ATCC 25291: CoA synthesis
Organism: Mycobacterium avium subsp avium ATCC 25291
12 reactions and 13 genes.
Reactions are grouped by the subsystem they have in other AGORA2 strains.

1. acyl-carrier protein synthase, EC 2.7.8.7
   apoprotein + CoA => acyl carrier protein + H+ + adenosine 3,5-bismonophosphate(4-)  (cytoplasm)
   Genes: g.2261.peg.75 or g.2261.peg.588

2. ATP:Pantothenate 4-Phosphotransferase, EC 2.7.1.33
   ATP + pantetheine <=> ADP + H+ + Pantetheine 4-phosphate  (cytoplasm)
   Genes: g.2261.peg.131

3. Phosphopantetheine Adenylyltransferase (Ec 2.7.7.3)
   ATP + H+ + Pantetheine 4-phosphate => Dephospho-CoA + Diphosphate  (cytoplasm)

4. Dephospho Coenzyme A Kinase, EC 2.7.1.24
   ATP + Dephospho-CoA => ADP + CoA + H+  (cytoplasm)
   Genes: 553481.3.peg.2572

5. 2 dehydropantoate formaldehyde lyase 3 methyl 2 oxobutanoate forming
   2-Dehydropantoate <=> 3-methyl-2-oxobutanoate + formaldehyde  (cytoplasm)
   Genes: g.2261.peg.4543

6. 3-methyl-2-oxobutanoate hydroxymethyltransferase, EC 2.1.2.11
   3-methyl-2-oxobutanoate + H2O + 5,10-Methylenetetrahydrofolate => 2-Dehydropantoate + 5,6,7,8-Tetrahydrofolate  (cytoplasm)
   Genes: 553481.3.peg.1899

7. 2 dehydropantoate 2 reductase, EC 1.1.1.169
   2-Dehydropantoate + H+ + NADPH <=> NADP+ + (R)-Pantoate  (cytoplasm)
   Genes: 553481.3.peg.2856 or 553481.3.peg.4019

8. pantothenate synthase, EC 6.3.2.1
   beta-alanine + ATP + (R)-Pantoate => AMP + H+ + (R)-Pantothenate + Diphosphate  (cytoplasm)
   Genes: 553481.3.peg.451

9. Pantothenate Kinase, EC 2.7.1.33
   ATP + (R)-Pantothenate => D-4-Phosphopantothenate + ADP + H+  (cytoplasm)
   Genes: 553481.3.peg.1050 or 553481.3.peg.453

10. Phosphopantothenate-Cysteine Ligase, EC 6.3.2.-, 6.3.2.5
   D-4-Phosphopantothenate + ATP + L-cysteine => N-((R)-4-Phosphopantothenoyl)-L-cysteine + AMP + H+ + Diphosphate  (cytoplasm)
   Genes: 553481.3.peg.2793

11. Phosphopantothenoylcysteine Decarboxylase, EC 4.1.1.36
   N-((R)-4-Phosphopantothenoyl)-L-cysteine + H+ => CO2 + Pantetheine 4-phosphate  (cytoplasm)
   Genes: 553481.3.peg.2793

12. (R)-4-Phosphopantothenate:L-Cysteine Ligase Ec:6.3.2.5
   D-4-Phosphopantothenate + CTP + L-cysteine => N-((R)-4-Phosphopantothenoyl)-L-cysteine + CMP + H+ + Diphosphate  (cytoplasm)
   Genes: g.2261.peg.1198

Genes: g.2261.peg.4543, g.2261.peg.75, g.2261.peg.588, 553481.3.peg.2572, 553481.3.peg.2856, 553481.3.peg.4019, 553481.3.peg.1899, 553481.3.peg.451, 553481.3.peg.1050, 553481.3.peg.453, 553481.3.peg.2793, g.2261.peg.131, g.2261.peg.1198